One subsystem of AGORA2 Streptococcus pneumoniae 459 5, a genome-scale metabolic model of Streptococcus pneumoniae 459 5, version 2.01: 3 reactions and 1 gene.

reaction | equation | compartment | EC | gene rule | PMID
Myo-Inositol 1-Phosphatase | Water + 1D-myo-inositol 1-phosphate(2-) => myo-inositol + hydrogenphosphate | cytosol | 3.1.3.25 | CGSSP4595_RS09705 | -
Myo-Inositol 3-Phosphatase | Water + 1D-myo-inositol 3-phosphate(2-) => myo-inositol + hydrogenphosphate | cytosol | 3.1.3.25 | CGSSP4595_RS09705 | -
Myo-Inositol 4-Phosphatase | Water + 1D-myo-inositol 4-phosphate(2-) => myo-inositol + hydrogenphosphate | cytosol | 3.1.3.25 | CGSSP4595_RS09705 | -

Subsystem: Inositol phosphate metabolism